One subsystem of 252583.6 (emmamglass/ProbioticsAndWomensHealth), a genome-scale metabolic model of Vibrio ezurae: 7 reactions and 5 genes.
The model file names no subsystems; reactions are grouped by the subsystem or pathway that their identifiers have in BiGG, VMH, KEGG or MetaCyc, so a group may be only a fragment of its pathway.
The model names genes by KEGG entries, such as pob:LPB03_09570. These are probably homologs, not this organism's own genes.

- (S,S)-2,3-Butanediol + NAD <=> NADH + H+ + ACTN in the cytosol. (S,S)-Butane-2,3-diol:NAD+ oxidoreductase (EC 1.1.1.76), encoded by pob:LPB03_09570.
- ACTN + NAD <=> DTYL + NADH + H+ in the cytosol. Acetoin:NAD+ oxidoreductase (EC 1.1.1.-, 1.1.1.304, 1.1.1.5), encoded by pob:LPB03_09570.
- (-)-acetoin + NAD <=> NADH + H+ + DTYL in the cytosol. (R)-Acetoin:NAD+ oxidoreductase (EC 1.1.1.303), encoded by pob:LPB03_09570.
- BDOH + NAD <=> NADH + H+ + ACTN in the cytosol. (R,R)-Butane-2,3-diol:NAD+ oxidoreductase (EC 1.1.1.4), encoded by pob:LPB03_09570.
- Butanal + NAD + CoA <=> NADH + H+ + Butyryl-CoA in the cytosol. butanal dehydrogenase (EC 1.2.1.10, 1.2.1.57, 1.2.1.87), encoded by vbr:A6E01_04065.
- Phosphate + Butyryl-CoA <=> Butanoylphosphate + CoA in the cytosol. Butanoyl-Coa:Phosphate Butanoyltransferase (EC 2.3.1.19), encoded by gem:GM21_1110.
- Acetate + Butyryl-CoA <=> Butyrate + Acetyl-CoA in the cytosol. Butanoyl-CoA:acetate CoA-transferase (EC 2.8.3.8), encoded by ipo:Ilyop_2115 or nth:Nther_2247.

Genes: pob:LPB03_09570, vbr:A6E01_04065, gem:GM21_1110, ipo:Ilyop_2115, nth:Nther_2247

Subsystem: Butanoate metabolism